Glycerolipid metabolism in Homo sapiens
Subsystem of blankName (saracardoso/Metabolic_Models), a genome-scale metabolic model of Homo sapiens. It holds 74 reactions and 66 genes.

1. MAR00453, EC 1.1.1.1, 1.1.1.2, 1.1.1.21, 1.1.1.72
   glyceraldehyde + H+ + NADPH <=> glycerol + NADP+  (cytosol)
   Genes: AKR1B1 or AKR1A1 or ADH6 or ADH1A or ADH7 or ADH1B or ADH5 or AKR1B10 or ADH4 or ADH1C
   Evidence: PMID 11716357, 6753936, 6815419, 8916913, 9693960
   KEGG R01041; MetaNetX MNXR95711

2. MAR00456, EC 1.2.1.3
   glyceraldehyde + H2O + NAD+ => glycerate + 2 H+ + NADH  (cytosol)
   Genes: ALDH3A2 or ALDH2 or ALDH1B1 or ALDH9A1 or ALDH7A1
   Evidence: PMID 12705826, 170276, 6189823, 6285247, 8155713
   KEGG R01752; MetaNetX MNXR100310 Closed in the default model.

3. MAR00458, EC 1.1.1.1, 1.1.1.2, 1.1.1.21, 1.1.1.72
   glycerol + NADP+ => glyceraldehyde + H+ + NADPH  (mitochondria)
   Genes: AKR1B1 or AKR1A1 or ADH6 or ADH1A or ADH7 or ADH1B or ADH5 or AKR1B10 or ADH4 or ADH1C
   Evidence: PMID 11716357, 6753936, 6815419, 8916913, 9693960
   KEGG R01041; MetaNetX MNXR95711 Closed in the default model.

4. MAR00459, EC 1.2.1.3
   glyceraldehyde + H2O + NAD+ => glycerate + 2 H+ + NADH  (mitochondria)
   Genes: ALDH3A2 or ALDH2 or ALDH1B1 or ALDH9A1 or ALDH7A1
   Evidence: PMID 12705826, 170276, 6189823, 6285247, 8155713
   KEGG R01752; MetaNetX MNXR100310 Closed in the default model.

5. MAR00486, EC 2.3.1.15
   lauroyl-CoA + sn-glycerol-3-phosphate => 1-acylglycerol-3P-laur + CoA  (cytosol)
   Genes: GPAM or GPAT3 or GPAT4 or GPAT2
   Evidence: PMID 12573444, 17170135, 17389595 Closed in the default model.

6. MAR00487, EC 2.3.1.15
   sn-glycerol-3-phosphate + tridecanoyl-CoA => 1-acylglycerol-3P-tridec + CoA  (cytosol)
   Genes: GPAM or GPAT3 or GPAT4 or GPAT2
   Evidence: PMID 12573444, 17170135, 17389595 Closed in the default model.

7. MAR00488, EC 2.3.1.15
   myristoyl-CoA + sn-glycerol-3-phosphate => 1-acylglycerol-3P-myrist + CoA  (cytosol)
   Genes: GPAM or GPAT3 or GPAT4 or GPAT2
   Evidence: PMID 12573444, 17170135, 17389595 Closed in the default model.

8. MAR00489, EC 2.3.1.15
   (9E)-tetradecenoyl-CoA + sn-glycerol-3-phosphate => 1-acylglycerol-3P-9-tetrade + CoA  (cytosol)
   Genes: GPAM or GPAT3 or GPAT4 or GPAT2
   Evidence: PMID 12573444, 17170135, 17389595 Closed in the default model.

9. MAR00490, EC 2.3.1.15
   (7Z)-tetradecenoyl-CoA + sn-glycerol-3-phosphate => 1-acylglycerol-3P-7-tetrade + CoA  (cytosol)
   Genes: GPAM or GPAT3 or GPAT4 or GPAT2
   Evidence: PMID 12573444, 17170135, 17389595 Closed in the default model.

10. MAR00491, EC 2.3.1.15
   5-tetradecenoyl-CoA + sn-glycerol-3-phosphate => 1-acylglycerol-3P-5-tetrade + CoA  (cytosol)
   Genes: GPAM or GPAT3 or GPAT4 or GPAT2
   Evidence: PMID 12573444, 17170135, 17389595 Closed in the default model.

11. MAR00492, EC 2.3.1.15
   pentadecanoyl-CoA + sn-glycerol-3-phosphate => 1-acylglycerol-3P-pentade + CoA  (cytosol)
   Genes: GPAM or GPAT3 or GPAT4 or GPAT2
   Evidence: PMID 12573444, 17170135, 17389595 Closed in the default model.

12. MAR00493, EC 2.3.1.15
   palmitoyl-CoA + sn-glycerol-3-phosphate => 1-acylglycerol-3P-palm + CoA  (cytosol)
   Genes: GPAM or GPAT3 or GPAT4 or GPAT2
   Evidence: PMID 12573444, 17170135, 17389595 Closed in the default model.

13. MAR00494, EC 2.3.1.15
   palmitoleoyl-CoA + sn-glycerol-3-phosphate => 1-acylglycerol-3P-palmn + CoA  (cytosol)
   Genes: GPAM or GPAT3 or GPAT4 or GPAT2
   Evidence: PMID 12573444, 17170135, 17389595 Closed in the default model.

14. MAR00495, EC 2.3.1.15
   7-hexadecenoyl-CoA + sn-glycerol-3-phosphate => 1-acylglycerol-3P-7-hexade + CoA  (cytosol)
   Genes: GPAM or GPAT3 or GPAT4 or GPAT2
   Evidence: PMID 12573444, 17170135, 17389595 Closed in the default model.

15. MAR00496, EC 2.3.1.15
   heptadecanoyl-CoA + sn-glycerol-3-phosphate => 1-acylglycerol-3P-heptade + CoA  (cytosol)
   Genes: GPAM or GPAT3 or GPAT4 or GPAT2
   Evidence: PMID 12573444, 17170135, 17389595 Closed in the default model.

16. MAR00497, EC 2.3.1.15
   (10Z)-heptadecenoyl-CoA + sn-glycerol-3-phosphate => 1-acylglycerol-3P-10-heptade + CoA  (cytosol)
   Genes: GPAM or GPAT3 or GPAT4 or GPAT2
   Evidence: PMID 12573444, 17170135, 17389595 Closed in the default model.

17. MAR00498, EC 2.3.1.15
   9-heptadecenoyl-CoA + sn-glycerol-3-phosphate => 1-acylglycerol-3P-9-heptade + CoA  (cytosol)
   Genes: GPAM or GPAT3 or GPAT4 or GPAT2
   Evidence: PMID 12573444, 17170135, 17389595 Closed in the default model.

18. MAR00499, EC 2.3.1.15
   sn-glycerol-3-phosphate + stearoyl-CoA => 1-acylglycerol-3P-stea + CoA  (cytosol)
   Genes: GPAM or GPAT3 or GPAT4 or GPAT2
   Evidence: PMID 12573444, 17170135, 17389595 Closed in the default model.

19. MAR00500, EC 2.3.1.15
   (13Z)-octadecenoyl-CoA + sn-glycerol-3-phosphate => 1-acylglycerol-3P-13-octade + CoA  (cytosol)
   Genes: GPAM or GPAT3 or GPAT4 or GPAT2
   Evidence: PMID 12573444, 17170135, 17389595 Closed in the default model.

20. MAR00501, EC 2.3.1.15
   cis-vaccenoyl-CoA + sn-glycerol-3-phosphate => 1-acylglycerol-3P-cis-vac + CoA  (cytosol)
   Genes: GPAM or GPAT3 or GPAT4 or GPAT2
   Evidence: PMID 12573444, 17170135, 17389595 Closed in the default model.

21. MAR00502, EC 2.3.1.15
   oleoyl-CoA + sn-glycerol-3-phosphate => 1-acylglycerol-3P-ol + CoA  (cytosol)
   Genes: GPAM or GPAT3 or GPAT4 or GPAT2
   Evidence: PMID 12573444, 17170135, 17389595 Closed in the default model.

22. MAR00503, EC 2.3.1.15
   (9E)-octadecenoyl-CoA + sn-glycerol-3-phosphate => 1-acylglycerol-3P-9-octade + CoA  (cytosol)
   Genes: GPAM or GPAT3 or GPAT4 or GPAT2
   Evidence: PMID 12573444, 17170135, 17389595 Closed in the default model.

23. MAR00504, EC 2.3.1.15
   (7Z)-octadecenoyl-CoA + sn-glycerol-3-phosphate => 1-acylglycerol-3P-7-octade + CoA  (cytosol)
   Genes: GPAM or GPAT3 or GPAT4 or GPAT2
   Evidence: PMID 12573444, 17170135, 17389595 Closed in the default model.

24. MAR00505, EC 2.3.1.15
   (6Z,9Z)-octadecadienoyl-CoA + sn-glycerol-3-phosphate => 1-acylglycerol-3P-6,9-octa + CoA  (cytosol)
   Genes: GPAM or GPAT3 or GPAT4 or GPAT2
   Evidence: PMID 12573444, 17170135, 17389595 Closed in the default model.

25. MAR00506, EC 2.3.1.15
   nonadecanoyl-CoA + sn-glycerol-3-phosphate => 1-acylglycerol-3P-nanode + CoA  (cytosol)
   Genes: GPAM or GPAT3 or GPAT4 or GPAT2 Closed in the default model.

26. MAR00507, EC 2.3.1.15
   eicosanoyl-CoA + sn-glycerol-3-phosphate => 1-acylglycerol-3P-eico + CoA  (cytosol)
   Genes: GPAM or GPAT3 or GPAT4 or GPAT2
   Evidence: PMID 12573444, 17170135, 17389595 Closed in the default model.

27. MAR00508, EC 2.3.1.15
   (13Z)-eicosenoyl-CoA + sn-glycerol-3-phosphate => 1-acylglycerol-3P-13-eicose + CoA  (cytosol)
   Genes: GPAM or GPAT3 or GPAT4 or GPAT2
   Evidence: PMID 12573444, 17170135, 17389595 Closed in the default model.

28. MAR00509, EC 2.3.1.15
   (11Z)-eicosenoyl-CoA + sn-glycerol-3-phosphate => 1-acylglycerol-3P-11-eico + CoA  (cytosol)
   Genes: GPAM or GPAT3 or GPAT4 or GPAT2
   Evidence: PMID 12573444, 17170135, 17389595 Closed in the default model.

29. MAR00510, EC 2.3.1.15
   9-eicosenoyl-CoA + sn-glycerol-3-phosphate => 1-acylglycerol-3P-9-eicose + CoA  (cytosol)
   Genes: GPAM or GPAT3 or GPAT4 or GPAT2
   Evidence: PMID 12573444, 17170135, 17389595 Closed in the default model.

30. MAR00511, EC 2.3.1.15
   (8Z,11Z)-eicosadienoyl-CoA + sn-glycerol-3-phosphate => 1-acylglycerol-3P-8,11-eico + CoA  (cytosol)
   Genes: GPAM or GPAT3 or GPAT4 or GPAT2
   Evidence: PMID 12573444, 17170135, 17389595 Closed in the default model.

31. MAR00512, EC 2.3.1.15
   (5Z,8Z,11Z)-eicosatrienoyl-CoA + sn-glycerol-3-phosphate => 1-acylglycerol-3P-5,8,11-eico + CoA  (cytosol)
   Genes: GPAM or GPAT3 or GPAT4 or GPAT2
   Evidence: PMID 12573444, 17170135, 17389595 Closed in the default model.

32. MAR00513, EC 2.3.1.15
   heneicosanoyl-CoA + sn-glycerol-3-phosphate => 1-acylglycerol-3P-heneico + CoA  (cytosol)
   Genes: GPAM or GPAT3 or GPAT4 or GPAT2 Closed in the default model.

33. MAR00514, EC 2.3.1.15
   docosanoyl-CoA + sn-glycerol-3-phosphate => 1-acylglycerol-3P-docosa + CoA  (cytosol)
   Genes: GPAM or GPAT3 or GPAT4 or GPAT2
   Evidence: PMID 12573444, 17170135, 17389595 Closed in the default model.

34. MAR00515, EC 2.3.1.15
   (13Z)-docosenoyl-CoA + sn-glycerol-3-phosphate => 1-acylglycerol-3P-13-docose + CoA  (cytosol)
   Genes: GPAM or GPAT3 or GPAT4 or GPAT2
   Evidence: PMID 12573444, 17170135, 17389595 Closed in the default model.

35. MAR00516, EC 2.3.1.15
   (11Z)-docosenoyl-CoA + sn-glycerol-3-phosphate => 1-acylglycerol-3P-11-docose + CoA  (cytosol)
   Genes: GPAM or GPAT3 or GPAT4 or GPAT2
   Evidence: PMID 12573444, 17170135, 17389595 Closed in the default model.

36. MAR00517, EC 2.3.1.15
   sn-glycerol-3-phosphate + tricosanoyl-CoA => 1-acylglycerol-3P-trico + CoA  (cytosol)
   Genes: GPAM or GPAT3 or GPAT4 or GPAT2
   Evidence: PMID 12573444, 17170135, 17389595 Closed in the default model.

37. MAR00518, EC 2.3.1.15
   sn-glycerol-3-phosphate + tetracosanoyl-CoA => 1-acylglycerol-3P-tetraco + CoA  (cytosol)
   Genes: GPAM or GPAT3 or GPAT4 or GPAT2
   Evidence: PMID 12573444, 17170135, 17389595 Closed in the default model.

38. MAR00519, EC 2.3.1.15
   (15Z)-tetracosenoyl-CoA + sn-glycerol-3-phosphate => 1-acylglycerol-3P-15-tetra + CoA  (cytosol)
   Genes: GPAM or GPAT3 or GPAT4 or GPAT2
   Evidence: PMID 12573444, 17170135, 17389595 Closed in the default model.

39. MAR00520, EC 2.3.1.15
   hexacosanoyl-CoA + sn-glycerol-3-phosphate => 1-acylglycerol-3P-hexacosa + CoA  (cytosol)
   Genes: GPAM or GPAT3 or GPAT4 or GPAT2
   Evidence: PMID 12573444, 17170135, 17389595 Closed in the default model.

40. MAR00521, EC 2.3.1.15
   hexacosenoyl-CoA + sn-glycerol-3-phosphate => 1-acylglycerol-3P-hexecose + CoA  (cytosol)
   Genes: GPAM or GPAT3 or GPAT4 or GPAT2
   Evidence: PMID 12573444, 17170135, 17389595 Closed in the default model.

41. MAR00522, EC 2.3.1.15
   linolenoyl-CoA + sn-glycerol-3-phosphate => 1-acylglycerol-3P-linolen + CoA  (cytosol)
   Genes: GPAM or GPAT3 or GPAT4 or GPAT2
   Evidence: PMID 12573444, 17170135, 17389595 Closed in the default model.

42. MAR00523, EC 2.3.1.15
   (6Z,9Z,12Z,15Z)-octadecatetraenoyl-CoA + sn-glycerol-3-phosphate => 1-acylglycerol-3P-6,9,12,15-octa + CoA  (cytosol)
   Genes: GPAM or GPAT3 or GPAT4 or GPAT2
   Evidence: PMID 12573444, 17170135, 17389595 Closed in the default model.

43. MAR00524, EC 2.3.1.15
   (8Z,11Z,14Z,17Z)-eicosatetraenoyl-CoA + sn-glycerol-3-phosphate => 1-acylglycerol-3P-8,11,14,17-eico + CoA  (cytosol)
   Genes: GPAM or GPAT3 or GPAT4 or GPAT2
   Evidence: PMID 12573444, 17170135, 17389595 Closed in the default model.

44. MAR00525, EC 2.3.1.15
   (5Z,8Z,11Z,14Z,17Z)-eicosapentaenoyl-CoA + sn-glycerol-3-phosphate => 1-acylglycerol-3P-5,8,11,14,17-eico + CoA  (cytosol)
   Genes: GPAM or GPAT3 or GPAT4 or GPAT2
   Evidence: PMID 12573444, 17170135, 17389595 Closed in the default model.

45. MAR00526, EC 2.3.1.15
   (7Z,10Z,13Z,16Z,19Z)-docosapentaenoyl-CoA + sn-glycerol-3-phosphate => 1-acylglycerol-3P-7,10,13,16,19-docosa + CoA  (cytosol)
   Genes: GPAM or GPAT3 or GPAT4 or GPAT2
   Evidence: PMID 12573444, 17170135, 17389595 Closed in the default model.

46. MAR00527, EC 2.3.1.15
   (9Z,12Z,15Z,18Z,21Z)-tetracosapentaenoyl-CoA + sn-glycerol-3-phosphate => 1-acylglycerol-3P-9,12,15,18,21-tetra + CoA  (cytosol)
   Genes: GPAM or GPAT3 or GPAT4 or GPAT2
   Evidence: PMID 12573444, 17170135, 17389595 Closed in the default model.

47. MAR00528, EC 2.3.1.15
   (6Z,9Z,12Z,15Z,18Z,21Z)-tetracosahexaenoyl-CoA + sn-glycerol-3-phosphate => 1-acylglycerol-3P-6,9,12,15,18,21-tetra + CoA  (cytosol)
   Genes: GPAM or GPAT3 or GPAT4 or GPAT2
   Evidence: PMID 12573444, 17170135, 17389595 Closed in the default model.

48. MAR00529, EC 2.3.1.15
   (4Z,7Z,10Z,13Z,16Z,19Z)-docosahexaenoyl-CoA + sn-glycerol-3-phosphate => 1-acylglycerol-3P-4,7,10,13,16,19-doco + CoA  (cytosol)
   Genes: GPAM or GPAT3 or GPAT4 or GPAT2
   Evidence: PMID 12573444, 17170135, 17389595 Closed in the default model.

49. MAR00530, EC 2.3.1.15
   (11Z,14Z,17Z)-eicosatrienoyl-CoA + sn-glycerol-3-phosphate => 1-acylglycerol-3P-11,14,17-eico + CoA  (cytosol)
   Genes: GPAM or GPAT3 or GPAT4 or GPAT2
   Evidence: PMID 12573444, 17170135, 17389595 Closed in the default model.

50. MAR00531, EC 2.3.1.15
   13,16,19-docosatrienoyl-CoA + sn-glycerol-3-phosphate => 1-acylglycerol-3P-13,16,19-doco + CoA  (cytosol)
   Genes: GPAM or GPAT3 or GPAT4 or GPAT2
   Evidence: PMID 12573444, 17170135, 17389595 Closed in the default model.

51. MAR00532, EC 2.3.1.15
   10,13,16,19-docosatetraenoyl-CoA + sn-glycerol-3-phosphate => 1-acylglycerol-3P-10,13,16,19-doco + CoA  (cytosol)
   Genes: GPAM or GPAT3 or GPAT4 or GPAT2
   Evidence: PMID 12573444, 17170135, 17389595 Closed in the default model.

52. MAR00533, EC 2.3.1.15
   12,15,18,21-tetracosatetraenoyl-CoA + sn-glycerol-3-phosphate => 1-acylglycerol-3P-12,15,18,21-tetra + CoA  (cytosol)
   Genes: GPAM or GPAT3 or GPAT4 or GPAT2
   Evidence: PMID 12573444, 17170135, 17389595 Closed in the default model.

53. MAR00534, EC 2.3.1.15
   linoleoyl-CoA + sn-glycerol-3-phosphate => 1-acylglycerol-3P-lin + CoA  (cytosol)
   Genes: GPAM or GPAT3 or GPAT4 or GPAT2
   Evidence: PMID 12573444, 17170135, 17389595 Closed in the default model.

54. MAR00535, EC 2.3.1.15
   gamma-linolenoyl-CoA + sn-glycerol-3-phosphate => 1-acylglycerol-3P-gamma-lin + CoA  (cytosol)
   Genes: GPAM or GPAT3 or GPAT4 or GPAT2
   Evidence: PMID 12573444, 17170135, 17389595 Closed in the default model.

55. MAR00536, EC 2.3.1.15
   dihomo-gamma-linolenoyl-CoA + sn-glycerol-3-phosphate => 1-acylglycerol-3P-dihomo-gamma + CoA  (cytosol)
   Genes: GPAM or GPAT3 or GPAT4 or GPAT2
   Evidence: PMID 12573444, 17170135, 17389595 Closed in the default model.

56. MAR00537, EC 2.3.1.15
   arachidonyl-CoA + sn-glycerol-3-phosphate => 1-acylglycerol-3P-arach + CoA  (cytosol)
   Genes: GPAM or GPAT3 or GPAT4 or GPAT2
   Evidence: PMID 12573444, 17170135, 17389595 Closed in the default model.

57. MAR00538, EC 2.3.1.15
   (7Z,10Z,13Z,16Z)-docosatetraenoyl-CoA + sn-glycerol-3-phosphate => 1-acylglycerol-3P-7,10,13,16-docosa + CoA  (cytosol)
   Genes: GPAM or GPAT3 or GPAT4 or GPAT2
   Evidence: PMID 12573444, 17170135, 17389595 Closed in the default model.

58. MAR00539, EC 2.3.1.15
   (9Z,12Z,15Z,18Z)-tetracosatetraenoyl-CoA + sn-glycerol-3-phosphate => 1-acylglycerol-3P-9,12,15,18-tetraco + CoA  (cytosol)
   Genes: GPAM or GPAT3 or GPAT4 or GPAT2
   Evidence: PMID 12573444, 17170135, 17389595 Closed in the default model.

59. MAR00540, EC 2.3.1.15
   (6Z,9Z,12Z,15Z,18Z)-tetracosapentaenoyl-CoA + sn-glycerol-3-phosphate => 1-acylglycerol-3P-6,9,12,15,18-tetraco + CoA  (cytosol)
   Genes: GPAM or GPAT3 or GPAT4 or GPAT2
   Evidence: PMID 12573444, 17170135, 17389595 Closed in the default model.

60. MAR00541, EC 2.3.1.15
   (4Z,7Z,10Z,13Z,16Z)-docosapentaenoyl-CoA + sn-glycerol-3-phosphate => 1-acylglycerol-3P-4,7,10,13,16-docosa + CoA  (cytosol)
   Genes: GPAM or GPAT3 or GPAT4 or GPAT2
   Evidence: PMID 12573444, 17170135, 17389595 Closed in the default model.

61. MAR00542, EC 2.3.1.15
   (11Z,14Z)-eicosadienoyl-CoA + sn-glycerol-3-phosphate => 1-acylglycerol-3P-11,14-eicosa + CoA  (cytosol)
   Genes: GPAM or GPAT3 or GPAT4 or GPAT2
   Evidence: PMID 12573444, 17170135, 17389595 Closed in the default model.

62. MAR00543, EC 2.3.1.15
   (13Z,16Z)-docosadienoyl-CoA + sn-glycerol-3-phosphate => 1-acylglycerol-3P-13,16-docosa + CoA  (cytosol)
   Genes: GPAM or GPAT3 or GPAT4 or GPAT2
   Evidence: PMID 12573444, 17170135, 17389595 Closed in the default model.

63. MAR00544, EC 2.3.1.15
   10,13,16-docosatrienoyl-CoA + sn-glycerol-3-phosphate => 1-acylglycerol-3P-10,13,16-docosa + CoA  (cytosol)
   Genes: GPAM or GPAT3 or GPAT4 or GPAT2
   Evidence: PMID 12573444, 17170135, 17389595 Closed in the default model.

64. MAR00673, EC 2.7.1.94
   1-acylglycerol-LD-TG1 pool + ATP => ADP + H+ + 1-acylglycerol-3P pool  (cytosol)
   Genes: AGK
   KEGG R02757; MetaNetX MNXR107708 Closed in the default model.

65. MAR00588, EC 2.3.1.51
   1-acylglycerol-3P pool + acyl-CoA pool => CoA + phosphatidate-LD-TAG pool  (cytosol)
   Genes: ABHD5 or AGPAT4 or MBOAT2 or AGPAT5 or AGPAT3 or AGPAT2 or MBOAT1 or LCLAT1 or AGPAT1
   Evidence: PMID 16620771
   KEGG R02241

66. MAR00596, EC 3.1.3.4
   H2O + phosphatidate-LD-TAG pool => 1,2-diacylglycerol-LD-TAG pool + Pi  (cytosol)
   Genes: PLPP1 or LPIN2 or PLPPR2 or PLPPR4 or PLPPR3 or LPIN3 or LPIN1 or PLPP2 or PLPP5 or PLPP3 or PLPP4
   Evidence: PMID 15258914, 8403799
   KEGG R02239

67. MAR00674, EC 2.7.1.94
   1-acylglycerol-LD-PC pool + ATP => ADP + H+ + 1-acylglycerol-3P pool  (cytosol)
   Genes: AGK
   KEGG R02757 Closed in the default model.

68. MAR00675, EC 2.7.1.94
   1-acylglycerol-LD-PE pool + ATP => ADP + H+ + 1-acylglycerol-3P pool  (cytosol)
   Genes: AGK
   KEGG R02757 Closed in the default model.

69. MAR00676, EC 2.7.1.94
   1-acylglycerol-LD-PS pool + ATP => ADP + H+ + 1-acylglycerol-3P pool  (cytosol)
   Genes: AGK
   KEGG R02757 Closed in the default model.

70. MAR00677, EC 2.7.1.94
   1-acylglycerol-LD-PI pool + ATP => ADP + H+ + 1-acylglycerol-3P pool  (cytosol)
   Genes: AGK
   KEGG R02757

71. MAR00678, EC 2.7.1.94
   1-acylglycerol-LD-SM pool + ATP => ADP + H+ + 1-acylglycerol-3P pool  (cytosol)
   Genes: AGK
   KEGG R02757 Closed in the default model.

72. MAR04296, EC 4.2.3.2
   ethanolamine-phosphate + H2O => acetaldehyde + H+ + NH3 + Pi  (cytosol)
   Genes: ETNPPL
   Evidence: PMID 5498429
   Rhea 17890, 17889; KEGG R00748; MetaNetX MNXR105311 Closed in the default model.

73. MAR04390, EC 3.1.3.1
   DHAP + H2O => glycerone + Pi  (extracellular)
   Genes: ALPL or ALPP or ALPG or ALPI
   Evidence: PMID 1730777, 3042787
   KEGG R01010; MetaNetX MNXR95764 Closed in the default model.

74. MAR05254, EC 3.1.1.4
   H2O + PC-LD pool => 2-lysolecithin pool + H+ + fatty acid pool  (lysosome)
   Genes: PLA2G10 or PLA2G3 or PLA2G4C or PLA2G4A or PLA2G2D or PLA2G12A or PLA2G5 or PLA2G12B or PLA2G2F or PLA2G4D or PLB1 or PLA2G4F or JMJD7-PLA2G4B or PLA2G1B or PLAAT3 or PLA2G6 or PLA2G2C or PLA2G4E or PLA2G2A or PLA2G2E or PLA2G4B
   Evidence: PMID 11275266, 14744027, 7356635
   KEGG R01315 Closed in the default model.

Genes: AKR1B1, AKR1A1, ADH6, ADH1A, ADH7, ADH1B, ADH5, AKR1B10, ADH4, ADH1C, ALDH3A2, ALDH2, ALDH1B1, ALDH9A1, ALDH7A1, GPAM, GPAT3, GPAT4, GPAT2, ABHD5, AGPAT4, MBOAT2, AGPAT5, AGPAT3, AGPAT2, MBOAT1, LCLAT1, AGPAT1, PLPP1, LPIN2, PLPPR2, PLPPR4, PLPPR3, LPIN3, LPIN1, PLPP2, PLPP5, PLPP3, PLPP4, AGK, ETNPPL, ALPL, ALPP, ALPG, ALPI, PLA2G10, PLA2G3, PLA2G4C, PLA2G4A, PLA2G2D, PLA2G12A, PLA2G5, PLA2G12B, PLA2G2F, PLA2G4D, PLB1, PLA2G4F, JMJD7-PLA2G4B, PLA2G1B, PLAAT3, PLA2G6, PLA2G2C, PLA2G4E, PLA2G2A, PLA2G2E, PLA2G4B